Nucleotide Metabolism in an organism or community that the file does not name
Subsystem of SRR9275430.asm1 (Gibbons-Lab/2021_microbiome_course_data), a genome-scale metabolic model of an organism or community that the file does not name. It holds 15 reactions and 15 genes.
The model file names no subsystems; reactions are grouped by the subsystem or pathway that their identifiers have in BiGG, VMH, KEGG or MetaCyc, so a group may be only a fragment of its pathway.

- AMP + Inorganic triphosphate <=> ADP + Diphosphate in the cytosol. Adenylate kinase (Inorganic triphosphate) (EC 2.7.4.3), encoded by k141_23_80. MetaNetX MNXR95451.
- AMP + Inorganic triphosphate <=> ADP + Diphosphate in the cytosol. Adenylate kinase (Inorganic triphosphate), encoded by k141_23_80.
- ADPribose + H2O => AMP + Alpha-D-Ribose 5-phosphate + 2 H+ in the cytosol. ADPribose diphosphatase, encoded by k141_35_29.
- 5-amino-1-(5-phospho-D-ribosyl)imidazole + ATP + Bicarbonate => 5-amino-1-(5-phospho-D-ribosyl)imidazole-4-carboxylate + ADP + H+ + Phosphate in the cytosol. NCAIR synthetase and NCAIR mutase, encoded by k141_62_136 and k141_62_137.
- L-Aspartate + Carbamoyl phosphate => N-Carbamoyl-L-aspartate + H+ + Phosphate in the cytosol. Aspartate carbamoyltransferase, encoded by k141_31_9.
- ATP + Pyridoxamine => ADP + Pyridoxamine 5'-phosphate + H+ in the cytosol. ATP pyridoxal 5'-phosphotransferase, encoded by k141_12_18.
- ATP + Ammonium + UTP => ADP + CTP + 2 H+ + Phosphate in the cytosol. CTP synthase  NH3 (EC 6.3.4.2), encoded by k141_49_97. Rhea 16597, 16598; KEGG R00571; MetaNetX MNXR96944.
- Cytidine + DGTP <=> CMP + DGDP + H+ in the cytosol. Cytidylate kinase (dCMP,dGTP), no gene assigned.
- (S)-Dihydroorotate + NAD+ => H+ + NADH + Orotate in the cytosol. Dihydoorotic acid dehydrogenase NAD, encoded by k141_31_4 and k141_31_5.
- ATP + Deoxyribose => 2-Deoxy-D-ribose 5-phosphate + ADP + H+ in the cytosol. Deoxyribokinase, encoded by k141_18_16.
- ATP + L-Glutamate + TRNA (Glu) => AMP + L-Glutamyl-tRNA(Glu) + Diphosphate in the cytosol. Glutamyl-tRNA synthetase, encoded by k141_50_71.
- 5-Methylcytosine + H2O + H+ => Ammonium + Thymine in the cytosol. 5-Methylcytosine aminohydrolase (EC 3.5.4.1), encoded by k141_36_41 or k141_73_6. Rhea 30759, 30760; KEGG R01411; MetaNetX MNXR101425.
- DTTP + NAD+ <=> DTDP + NADP+ + H+ in the cytosol. NAD kinase dTTP, encoded by k141_62_49.
- Phosphate + Xanthosine <=> Alpha-D-Ribose 1-phosphate + Xanthine in the cytosol. Purine-nucleoside phosphorylase (Xanthosine), no gene assigned.
- Cytidine + ITP => CMP + IDP + H+ in the cytosol. ITP cytidine 5'-phosphotransferase, encoded by k141_6_22.